A KEGG organism pathway
Organism: Francisella hispaniensis FSC454 (Prokaryotes > Bacteria > other Gammaproteobacteria > Francisella)
Genes are placed on KEGG's reference pathway by orthology. The organism may not use every step.

## Reactions
Phenylpyruvate <=> L-Phenylalanine. L-Phenylalanine + 2-Oxoglutarate <=> Phenylpyruvate + L-Glutamate (R00694, EC 2.6.1.1). Catalysed by aspartate aminotransferase: FSC454_04445, FSC454_08955.
L-Phenylalanine => 2-Phenylacetamide. L-Phenylalanine + Oxygen <=> 2-Phenylacetamide + CO2 (R00698, EC 1.11.1.21). Catalysed by catalase-peroxidase: FSC454_02840.

## Compounds on the reference map, across all species
Pyruvate; Acetyl-CoA; Succinate; L-Phenylalanine; L-Tyrosine; Acetaldehyde; Succinyl-CoA; Fumarate; Phenylpyruvate; trans-Cinnamate; Benzoyl-CoA; Phenylacetyl-CoA; 2-Hydroxy-2,4-pentadienoate; Phenylacetaldehyde; 4-Hydroxyphenylacetate; 3-(2-Hydroxyphenyl)propanoate; trans-2-Hydroxycinnamate; alpha-Oxo-benzeneacetic acid; 3-Oxoadipyl-CoA; D-Phenylalanine; 2-Phenylacetamide; 2-Hydroxy-3-phenylpropenoate; N-Acetyl-L-phenylalanine; 4-Hydroxy-2-oxopentanoate; 3-(2,3-Dihydroxyphenyl)propanoate; Phenylacetylglutamine; 2-Hydroxy-6-oxonona-2,4-diene-1,9-dioate; Phenethylamine; 3-Hydroxyphenylacetate; Phenylacetylglycine; Phenyllactate; Phenylpropanoate; 2-Hydroxyphenylacetate; Phenylethyl alcohol; 2,6-Dihydroxyphenylacetate; Phenylacetic acid; 3-(3-Hydroxyphenyl)propanoic acid; cis-3-(Carboxy-ethyl)-3,5-cyclo-hexadiene-1,2-diol; trans-3-Hydroxycinnamate; cis-3-(3-Carboxyethenyl)-3,5-cyclohexadiene-1,2-diol; trans-2,3-Dihydroxycinnamate; 2-Hydroxy-6-ketononatrienedioate; 5-Carboxy-2-pentenoyl-CoA; (3S)-3-Hydroxyadipyl-CoA; Phenylglyoxylyl-CoA; 3-Oxo-5,6-dehydrosuberyl-CoA; 3-Oxo-5,6-dehydrosuberyl-CoA semialdehyde; 2-Oxepin-2(3H)-ylideneacetyl-CoA; 2-(1,2-Epoxy-1,2-dihydrophenyl)acetyl-CoA

Name of this pathway: Phenylalanine metabolism - Francisella hispaniensis FSC454
KEGG pathway fhi00360
Class: Metabolism > Amino acid metabolism

## Related pathways
Glycolysis / Gluconeogenesis; Citrate cycle (TCA cycle); Tyrosine metabolism; Benzoate degradation; Phenylalanine, tyrosine and tryptophan biosynthesis
